A KEGG organism pathway
Organism: Streptococcus pneumoniae AP200 (serotype 11A) (Prokaryotes > Bacteria > Bacilli > Streptococcus)
Derived from the reference map by orthology, which does not show that the pathway is active here.

Reaction sequence 1:
1) Pyruvate => (S)-2-Acetolactate. (S)-2-Acetolactate + CO2 <=> 2 Pyruvate (R00226, EC 2.2.1.6). Catalysed by acetolactate synthase I/II/III large subunit: SPAP_0459; acetolactate synthase I/III small subunit: SPAP_0460.
2) (S)-2-Acetolactate <=> 3-Hydroxy-3-methyl-2-oxobutanoic acid (R05071, EC 1.1.1.86). Catalysed by ketol-acid reductoisomerase: SPAP_0461.
3) 3-Hydroxy-3-methyl-2-oxobutanoic acid => (R)-2,3-Dihydroxy-3-methylbutanoate. (R)-2,3-Dihydroxy-3-methylbutanoate + NADP+ <=> 3-Hydroxy-3-methyl-2-oxobutanoic acid + NADPH + H+ (R04440, EC 1.1.1.86). Catalysed by ketol-acid reductoisomerase: SPAP_0461.
  Alternative to steps 2-3: (S)-2-Acetolactate => (R)-2,3-Dihydroxy-3-methylbutanoate. (R)-2,3-Dihydroxy-3-methylbutanoate + NADP+ <=> (S)-2-Acetolactate + NADPH + H+ (R04439, EC 1.1.1.86). Catalysed by ketol-acid reductoisomerase: SPAP_0461.
4) (R)-2,3-Dihydroxy-3-methylbutanoate => 3-Methyl-2-oxobutanoic acid. (R)-2,3-Dihydroxy-3-methylbutanoate <=> 3-Methyl-2-oxobutanoic acid + H2O (R04441, EC 4.2.1.9). Catalysed by dihydroxy-acid dehydratase: SPAP_2176.
5) 3-Methyl-2-oxobutanoic acid <=> L-Valine. L-Valine + 2-Oxoglutarate <=> 3-Methyl-2-oxobutanoic acid + L-Glutamate (R01214, EC 2.6.1.42). Catalysed by branched-chain amino acid aminotransferase: SPAP_0824.
6) New starting compound: 2-Oxobutanoate => (S)-2-Aceto-2-hydroxybutanoate. Pyruvate + 2-Oxobutanoate <=> (S)-2-Aceto-2-hydroxybutanoate + CO2 (R08648, EC 2.2.1.6). Catalysed by acetolactate synthase I/II/III large subunit: SPAP_0459; acetolactate synthase I/III small subunit: SPAP_0460.
7) (S)-2-Aceto-2-hydroxybutanoate <=> (R)-3-Hydroxy-3-methyl-2-oxopentanoate (R05069, EC 1.1.1.86). Catalysed by ketol-acid reductoisomerase: SPAP_0461.
8) (R)-3-Hydroxy-3-methyl-2-oxopentanoate => (R)-2,3-Dihydroxy-3-methylpentanoate. (R)-2,3-Dihydroxy-3-methylpentanoate + NADP+ <=> (R)-3-Hydroxy-3-methyl-2-oxopentanoate + NADPH + H+ (R05068, EC 1.1.1.86). Catalysed by ketol-acid reductoisomerase: SPAP_0461.
9) (R)-2,3-Dihydroxy-3-methylpentanoate => (S)-3-Methyl-2-oxopentanoic acid. (R)-2,3-Dihydroxy-3-methylpentanoate <=> (S)-3-Methyl-2-oxopentanoic acid + H2O (R05070, EC 4.2.1.9). Catalysed by dihydroxy-acid dehydratase: SPAP_2176.
10) (S)-3-Methyl-2-oxopentanoic acid <=> L-Isoleucine. L-Isoleucine + 2-Oxoglutarate <=> (S)-3-Methyl-2-oxopentanoic acid + L-Glutamate (R02199, EC 2.6.1.42). Catalysed by branched-chain amino acid aminotransferase: SPAP_0824.

Further reactions:
  (R)-2-Methylmalate => 2-Methylmaleate. (R)-2-Methylmalate <=> 2-Methylmaleate + H2O (R03896, EC 4.2.1.35). Catalysed by 3-isopropylmalate/(R)-2-methylmalate dehydratase small subunit: SPAP_1279.
  2-Methylmaleate => D-erythro-3-Methylmalate. 2-Methylmaleate + H2O <=> D-erythro-3-Methylmalate (R03898, EC 4.2.1.35). Catalysed by 3-isopropylmalate/(R)-2-methylmalate dehydratase small subunit: SPAP_1279.
  D-erythro-3-Methylmalate => 2-Oxobutanoate. 2-Oxobutanoate + CO2 + NADH + H+ <=> D-erythro-3-Methylmalate + NAD+ (R00994, EC 1.1.1.85). Catalysed by 3-isopropylmalate dehydrogenase: SPAP_1281.
  alpha-Isopropylmalate => 2-Isopropylmaleate. alpha-Isopropylmalate <=> 2-Isopropylmaleate + H2O (R03968, EC 4.2.1.33). Catalysed by 3-isopropylmalate/(R)-2-methylmalate dehydratase small subunit: SPAP_1279.
  2-Isopropylmaleate => (2R,3S)-3-Isopropylmalate. (2R,3S)-3-Isopropylmalate <=> 2-Isopropylmaleate + H2O (R04001, EC 4.2.1.33). Catalysed by 3-isopropylmalate/(R)-2-methylmalate dehydratase small subunit: SPAP_1279.
  (2R,3S)-3-Isopropylmalate => (2S)-2-Isopropyl-3-oxosuccinate. (2R,3S)-3-Isopropylmalate + NAD+ <=> (2S)-2-Isopropyl-3-oxosuccinate + NADH + H+ (R04426, EC 1.1.1.85). Catalysed by 3-isopropylmalate dehydrogenase: SPAP_1281.
  L-Aspartate => 4-Phospho-L-aspartate. ATP + L-Aspartate <=> ADP + 4-Phospho-L-aspartate (R00480, EC 2.7.2.4). Catalysed by aspartate kinase: SPAP_0432.
  4-Phospho-L-aspartate => L-Aspartate 4-semialdehyde. L-Aspartate 4-semialdehyde + Orthophosphate + NADP+ <=> 4-Phospho-L-aspartate + NADPH + H+ (R02291, EC 1.2.1.11). Catalysed by aspartate-semialdehyde dehydrogenase: SPAP_1184.
  2-Oxoglutarate <=> L-Glutamate. L-Alanine + 2-Oxoglutarate <=> Pyruvate + L-Glutamate (R00258, EC 2.6.1.2). Catalysed by alanine-synthesizing transaminase: SPAP_2006.
  2-Oxoglutarate => Succinyl-CoA. 2-Oxoglutarate + CoA + NAD+ <=> Succinyl-CoA + CO2 + NADH + H+ (R08549, EC 1.2.1.105). Catalysed by dihydrolipoyl dehydrogenase: SPAP_1053.
  2-Oxoadipate => Glutaryl-CoA. 2-Oxoadipate + CoA + NAD+ <=> Glutaryl-CoA + CO2 + NADH + H+ (R01933, EC 1.2.1.-). Catalysed by dihydrolipoyl dehydrogenase: SPAP_1053.
  Pyruvate => Acetyl-CoA. Pyruvate + CoA + NAD+ <=> Acetyl-CoA + CO2 + NADH + H+ (R00209, EC 1.2.1.104). Catalysed by pyruvate dehydrogenase E1 component subunit alpha: SPAP_1050; pyruvate dehydrogenase E1 component subunit beta: SPAP_1051; dihydrolipoyl dehydrogenase: SPAP_1053; pyruvate dehydrogenase E2 component (dihydrolipoyllysine-residue acetyltransferase): SPAP_1052.
  (S)-2-Acetolactate => (R)-Acetoin. (S)-2-Acetolactate <=> (R)-Acetoin + CO2 (R02948, EC 4.1.1.5). Catalysed by acetolactate decarboxylase: SPAP_1424.
  3-Methyl-2-oxobutanoic acid => 2-Methylpropanoyl-CoA. 3-Methyl-2-oxobutanoic acid + CoA + NAD+ <=> 2-Methylpropanoyl-CoA + CO2 + NADH + H+ (R01210, EC 1.2.1.25). Catalysed by dihydrolipoyl dehydrogenase: SPAP_1053.
  2-Oxobutanoate <=> (S)-2-Aminobutanoate. (S)-2-Aminobutanoate + 2-Oxoglutarate <=> 2-Oxobutanoate + L-Glutamate (R10991, EC 2.6.1.42). Catalysed by branched-chain amino acid aminotransferase: SPAP_0824.
  (S)-3-Methyl-2-oxopentanoic acid => (S)-2-Methylbutanoyl-CoA. (S)-3-Methyl-2-oxopentanoic acid + CoA + NAD+ <=> (S)-2-Methylbutanoyl-CoA + CO2 + NADH + H+ (R03171, EC 1.2.1.25). Catalysed by dihydrolipoyl dehydrogenase: SPAP_1053.
  alpha-Isopropylmalate => (2R,3S)-3-Isopropylmalate. (2R,3S)-3-Isopropylmalate <=> alpha-Isopropylmalate (R10170, EC 4.2.1.33). Catalysed by 3-isopropylmalate/(R)-2-methylmalate dehydratase small subunit: SPAP_1279.
  (2R,3S)-3-Isopropylmalate => 4-Methyl-2-oxopentanoate. (2R,3S)-3-Isopropylmalate + NAD+ <=> 4-Methyl-2-oxopentanoate + CO2 + NADH + H+ (R10052, EC 1.1.1.85). Catalysed by 3-isopropylmalate dehydrogenase: SPAP_1281.
  4-Methyl-2-oxopentanoate <=> L-Leucine. L-Leucine + 2-Oxoglutarate <=> 4-Methyl-2-oxopentanoate + L-Glutamate (R01090, EC 2.6.1.42). Catalysed by branched-chain amino acid aminotransferase: SPAP_0824.
  4-Methyl-2-oxopentanoate => 3-Methylbutanoyl-CoA. 4-Methyl-2-oxopentanoate + CoA + NAD+ <=> 3-Methylbutanoyl-CoA + CO2 + NADH + H+ (R01651, EC 1.2.1.25). Catalysed by dihydrolipoyl dehydrogenase: SPAP_1053.
  Links 2-Oxo-5-methylthiopentanoic acid and Homomethionine. 2-Oxo-5-methylthiopentanoic acid + L-Amino acid <=> Homomethionine + 2-Oxo acid (R08622, EC 2.6.1.-). Catalysed by branched-chain amino acid aminotransferase: SPAP_0824.
  Links 2-Oxo-6-methylthiohexanoic acid and Dihomomethionine. 2-Oxo-6-methylthiohexanoic acid + L-Amino acid <=> Dihomomethionine + 2-Oxo acid (R08626, EC 2.6.1.-). Catalysed by branched-chain amino acid aminotransferase: SPAP_0824.

Name of this pathway: 2-Oxocarboxylic acid metabolism - Streptococcus pneumoniae AP200 (serotype 11A)
KEGG pathway snp01210
Class: Pathway map

2-Oxocarboxylic acids, also called 2-oxo acids and alpha-keto acids, are the most elementary set of metabolites that includes pyruvate (2-oxopropanoate), 2-oxobutanoate, oxaloacetate (2-oxosuccinate) and 2-oxoglutarate. This diagram illustrates the architecture of chain extension and modification reaction modules for 2-oxocarboxylic acids. The chain extension module RM001 is a tricarboxylic pathway where acetyl-CoA derived carbon is used to extend the chain length by one. The chain modification modules RM002 (including RM032) and RM033, together with a reductive amination step (RC00006 or RC00036), generate basic and branched-chain amino acids, respectively. The modification module RM030 is used in the biosynthesis of glucosinolates, a class of plant secondary metabolites, for conversion to oxime followed by addition of thio-glucose moiety. Furthermore, the chain extension from 2-oxoadipate to 2-oxosuberate is followed by coenzyme B biosynthesis in methonogenic archaea.

Modules complete in this genome:
  Valine/isoleucine biosynthesis, pyruvate => valine / 2-oxobutanoate => isoleucine (M00019)
  Pyruvate oxidation, pyruvate => acetyl-CoA (M00307)
